One subsystem of AGORA 1.03 Staphylococcus simulans ACS-120-V-Sch1, a genome-scale metabolic model of Staphylococcus simulans ACS-120-V-Sch1: 23 reactions and 31 genes.

1. aspartate kinase, irreversible
   L-aspartate(1-) + ATP => 4-Phospho-L-aspartate + ADP  (cytosol)
   Genes: 883166.5.peg.1309 or 883166.5.peg.1382

2. aspartate-semialdehyde dehydrogenase, EC 1.2.1.11
   L-Aspartate 4-semialdehyde + NADP+ + phosphate <=> 4-Phospho-L-aspartate + H+ + NADPH  (cytosol)
   Genes: 883166.5.peg.1383

3. choline dehydrogenase, EC 1.1.1, 1.1.1.1
   Choline + NAD+ => betaine aldehyde + H+ + NADH  (cytosol)
   Genes: g.28050.CDS.432 or (g.28050.CDS.594 or g.28050.CDS.491 or g.28050.CDS.844)

4. betaine-aldehyde dehydrogenase, EC 1.2.1.8
   betaine aldehyde + H2O + NAD+ => glycine betaine + 2 H+ + NADH  (cytosol)
   Genes: g.28050.CDS.532

5. betaine-aldehyde dehydrogenase, EC 1.2.1.8
   betaine aldehyde + H2O + NADP+ => glycine betaine + 2 H+ + NADPH  (cytosol)
   Genes: g.28050.CDS.532

6. glycerate dehydrogenase
   H+ + 3-hydroxypyruvate + NADH <=> D-glycerate + NAD+  (cytosol)
   Genes: (g.28050.CDS.330 or g.28050.CDS.1966 or g.28050.CDS.678) or (g.28050.CDS.1966 or g.28050.CDS.330 or g.28050.CDS.678) or (g.28050.CDS.678 or g.28050.CDS.1966 or g.28050.CDS.330)

7. Glycerate dehydrogenase (NADP)
   H+ + 3-hydroxypyruvate + NADPH <=> D-glycerate + NADP+  (cytosol)
   Genes: (g.28050.CDS.678 or g.28050.CDS.330 or g.28050.CDS.1966) or (g.28050.CDS.330 or g.28050.CDS.1966 or g.28050.CDS.678)

8. homoserine dehydrogenase (NADH)
   L-homoserine + NAD+ <=> L-Aspartate 4-semialdehyde + H+ + NADH  (cytosol)
   Genes: 883166.5.peg.1310

9. homoserine dehydrogenase (NADPH), EC 1.1.1.3
   L-homoserine + NADP+ <=> L-Aspartate 4-semialdehyde + H+ + NADPH  (cytosol)
   Genes: 883166.5.peg.1310

10. homoserine kinase, EC 2.7.1.39
   ATP + L-homoserine => ADP + H+ + O-phosphonato-L-homoserine(2-)  (cytosol)
   Genes: 883166.5.peg.1312

11. Threonine Synthase, EC 4.2.3.1
   H2O + O-phosphonato-L-homoserine(2-) => phosphate + L-threonine  (cytosol)
   Genes: 883166.5.peg.1311

12. Threonine aldolase
   L-threonine => acetaldehyde + Glycine  (cytosol)
   Genes: 883166.5.peg.2181

13. glycine-cleavage complex, EC 1.4.4.2
   Glycine + H+ + Lipoylprotein => S-Aminomethyldihydrolipoylprotein + CO2  (cytosol)
   Genes: g.28050.CDS.1152 or g.28050.CDS.1066

14. glycine cleavage complex, EC 2.1.2.10
   S-Aminomethyldihydrolipoylprotein + 5,6,7,8-Tetrahydrofolate => Dihydrolipolprotein + 5,10-Methylenetetrahydrofolate + Ammonium  (cytosol)
   Genes: (g.28050.CDS.2398 and g.28050.CDS.1675) or g.28050.CDS.1602

15. glycine-cleavage complex, EC 1.8.1.4
   Dihydrolipolprotein + NAD+ => H+ + Lipoylprotein + NADH  (cytosol)
   Genes: (unknown gene and g.28050.CDS.2398) or (g.28050.CDS.1066 and g.28050.CDS.1152 and g.28050.CDS.2398)

16. Glycine Hydroxymethyltransferase, Reversible, EC 2.1.2.1
   L-serine + 5,6,7,8-Tetrahydrofolate <=> Glycine + H2O + 5,10-Methylenetetrahydrofolate  (cytosol)
   Genes: 883166.5.peg.2260

17. glycine C-acetyltransferase, EC 2.3.1.29, 2.3.1.37
   Acetyl-CoA + Glycine <=> L-2-amino-3-oxobutanoic acid + CoA  (cytosol)
   Genes: 883166.5.peg.1809

18. L-threonine dehydrogenase, EC 1.1.1.103
   NAD+ + L-threonine => L-2-amino-3-oxobutanoic acid + H+ + NADH  (cytosol)
   Genes: 883166.5.peg.1815

19. L-Threonine Deaminase, EC 4.3.1.19
   L-threonine => 2-Oxobutanoate + Ammonium  (cytosol)
   Genes: 883166.5.peg.2210 or 883166.5.peg.2211 or 883166.5.peg.536

20. 3-Phospho-D-glycerateNAD+ 2-oxidoreductase
   3-Phospho-D-glycerate + NAD+ <=> 3-phosphonatooxypyruvate(3-) + H+ + NADH  (cytosol)
   Genes: 883166.5.peg.1670 or 883166.5.peg.2105

21. Phosphoserine Transaminase, EC 2.6.1.52
   3-phosphonatooxypyruvate(3-) + L-glutamate(1-) => 2-Oxoglutarate + O-Phospho-L-serine  (cytosol)
   Genes: 883166.5.peg.1669

22. Phosphoserine Phosphatase (L-Serine), EC 3.1.3.3
   H2O + O-Phospho-L-serine => phosphate + L-serine  (cytosol)
   Genes: 883166.5.peg.1671

23. L-Serine hydro-lyase (adding homocysteine)
   Hydrogen sulfide + L-serine => L-cysteine + H2O  (cytosol)
   Genes: g.28050.CDS.838

Genes: 883166.5.peg.1383, 883166.5.peg.1309, 883166.5.peg.1382, g.28050.CDS.532, g.28050.CDS.432, g.28050.CDS.594, g.28050.CDS.491, g.28050.CDS.844, g.28050.CDS.838, g.28050.CDS.1152, g.28050.CDS.1066, g.28050.CDS.2398, g.28050.CDS.1675, g.28050.CDS.1602, 883166.5.peg.2260, 883166.5.peg.1809, g.28050.CDS.330, g.28050.CDS.1966, g.28050.CDS.678, 883166.5.peg.1310, 883166.5.peg.1312, 883166.5.peg.1670, 883166.5.peg.2105, 883166.5.peg.1669, 883166.5.peg.1671, 883166.5.peg.2181, 883166.5.peg.1815, 883166.5.peg.2210, 883166.5.peg.2211, 883166.5.peg.536, 883166.5.peg.1311

Subsystem: Glycine, serine, alanine, and threonine metabolism